Organism: Homo sapiens
Category: Metabolic

Summary
A triglyceride (TG, triacylglycerol, TAG, or triacylglyceride) is an ester derived from glycerol and three fatty acids. Triglycerides are the main constituents of body fat in humans and other animals, as well as vegetable fat. They are also present in the blood to enable the bidirectional transference of adipose fat and blood glucose from the liver, and are a major component of human skin oils. (Wikipedia) De novo biosynthesis of triglycerides is also known as the phosphatidic acid pathway, and it is mainly associated with the liver and adipose tissue. All membrane-localized enzymes are coloured dark green in the image. First, dihydroxyacetone phosphate (or glycerone phosphate) from glycolysis is used by the cytosolic enzyme glycerol-3-phosphate dehydrogenase [NAD(+)] to synthesize sn-glycerol 3-phosphate. Second, the mitochondrial outer membrane enzyme glycerol-3-phosphate acyltransferase esterifies an acyl-group to the sn-1 position of sn-glycerol 3-phosphate to form 1-acyl-sn-glycerol 3-phosphate (lysophosphatidic acid or LPA). The next three steps are localized to the endoplasmic reticulum membrane. The enzyme 1-acyl-sn-glycerol-3-phosphate acyltransferase converts LPA into phosphatidic acid (1,2-diacyl-sn-glycerol 3-phosphate) by esterifying an acyl-group to the sn-2 position of the glycerol backbone. Next, magnesium-dependent phosphatidate phosphatase catalyzes the conversion of phosphatidic acid into diacylglycerol. Last, the enzyme diacylglycerol O-acyltransferase synthesizes triacylglycerol from diacylglycerol and a fatty acyl-CoA.

Reactions and transport
1. NADH + Dihydroxyacetone phosphate + Hydrogen Ion => NAD + Glycerol 3-phosphate; catalysed by Glycerol-3-phosphate dehydrogenase [NAD(+)], cytoplasmic (GPD1)
2. Isotetracosanoyl-CoA + Glycerol 3-phosphate => Coenzyme A + LPA(i-24:0/0:0); catalysed by Glycerol-3-phosphate acyltransferase 1, mitochondrial (GPAM)
3. Anteisopentacosanoyl-CoA + LPA(i-24:0/0:0) => Coenzyme A + PA(i-24:0/a-25:0); catalysed by 1-acyl-sn-glycerol-3-phosphate acyltransferase alpha (AGPAT1)
4. PA(i-24:0/a-25:0) + Water => DG(i-24:0/a-25:0/0:0) + Phosphate; catalysed by Phosphatidate phosphatase LPIN1 (LPIN1)
5. Eicosanoyl-CoA + DG(i-24:0/a-25:0/0:0) => Coenzyme A + TG(i-24:0/a-25:0/20:0); catalysed by Diacylglycerol O-acyltransferase 1 (DGAT1)

Linked pathways
Glycolysis via Dihydroxyacetone phosphate

Proteins
Glycerol-3-phosphate acyltransferase 1, mitochondrial (GPAM, Q9HCL2); Glycerol-3-phosphate dehydrogenase [NAD(+)], cytoplasmic (GPD1, P21695); 1-acyl-sn-glycerol-3-phosphate acyltransferase alpha (AGPAT1, Q99943); Diacylglycerol O-acyltransferase 1 (DGAT1, O75907); Phosphatidate phosphatase LPIN1 (LPIN1, Q14693)

Metabolites
Anteisopentacosanoyl-CoA; Coenzyme A; DG(i-24:0/a-25:0/0:0); Dihydroxyacetone phosphate; Eicosanoyl-CoA; Glycerol 3-phosphate; Hydrogen Ion; Isotetracosanoyl-CoA; LPA(i-24:0/0:0); NAD; NADH; PA(i-24:0/a-25:0); Phosphate; TG(i-24:0/a-25:0/20:0); Water

References
PMID 18238778, PMID 21873652, PMID 16214399, PMID 8944226, PMID 24549054, PMID 7772607, PMID 14702039, PMID 17974005

Pathway: De Novo Triacylglycerol Biosynthesis TG(i-24:0/a-25:0/20:0) (SMP0042952, PW043856)